De Novo Triacylglycerol Biosynthesis TG(18:3(9Z,12Z,15Z)/18:3(9Z,12Z,15Z)/20:2(11Z,14Z)) (SMP0091099, PW092119)

Organism: Rattus norvegicus
Category: Metabolic

Reactions and transport:
1. NADH + Dihydroxyacetone phosphate + Hydrogen Ion => NAD + Glycerol 3-phosphate; enzyme: Glycerol-3-phosphate dehydrogenase [NAD(+)], cytoplasmic (Gpd1l)
2. alpha-Linolenoyl-CoA + Glycerol 3-phosphate => Coenzyme A + LPA(18:3(9Z,12Z,15Z)/0:0); enzyme: Glycerol-3-phosphate acyltransferase 2, mitochondrial (Gpat2)
3. Transport: LPA(18:3(9Z,12Z,15Z)/0:0) [Mitochondrial Outer Membrane] => LPA(18:3(9Z,12Z,15Z)/0:0) [Endoplasmic Reticulum Membrane]
4. alpha-Linolenoyl-CoA + LPA(18:3(9Z,12Z,15Z)/0:0) => Coenzyme A + PA(18:3(9Z,12Z,15Z)/18:3(9Z,12Z,15Z)); enzyme: 1-acylglycerol-3-phosphate O-acyltransferase 1
5. Water + PA(18:3(9Z,12Z,15Z)/18:3(9Z,12Z,15Z)) => DG(18:3(9Z,12Z,15Z)/18:3(9Z,12Z,15Z)/0:0) + Phosphate; enzyme: Lipin 2
6. Eicosadienoyl-CoA + DG(18:3(9Z,12Z,15Z)/18:3(9Z,12Z,15Z)/0:0) => Coenzyme A + TG(18:3(9Z,12Z,15Z)/18:3(9Z,12Z,15Z)/20:2(11Z,14Z)); enzyme: Diacylglycerol O-acyltransferase (Dgat1)

Linked pathways:
Glycolysis via Dihydroxyacetone phosphate

Proteins:
Glycerol-3-phosphate dehydrogenase [NAD(+)] (Gpd1l, D3ZAP9); Glycerol-3-phosphate acyltransferase 2, mitochondrial (Gpat2, D3ZI76); 1-acylglycerol-3-phosphate O-acyltransferase 1; Lipin 2; Diacylglycerol O-acyltransferase 1 (Dgat1, Q9ERM3)

Metabolites:
Coenzyme A; DG(18:3(9Z,12Z,15Z)/18:3(9Z,12Z,15Z)/0:0); Dihydroxyacetone phosphate; Eicosadienoyl-CoA; Glycerol 3-phosphate; Hydrogen Ion; LPA(18:3(9Z,12Z,15Z)/0:0); NAD; NADH; PA(18:3(9Z,12Z,15Z)/18:3(9Z,12Z,15Z)); Phosphate; TG(18:3(9Z,12Z,15Z)/18:3(9Z,12Z,15Z)/20:2(11Z,14Z)); Water; alpha-Linolenoyl-CoA

Description:
A triglyceride (TG, triacylglycerol, TAG, or triacylglyceride) is an ester derived from glycerol and three fatty acids. Triglycerides are the main constituents of body fat in humans and other animals, as well as vegetable fat. They are also present in the blood to enable the bidirectional transference of adipose fat and blood glucose from the liver, and are a major component of human skin oils (Wikipedia). De novo biosynthesis of triglycerides is also known as the phosphatidic acid pathway, and it is mainly associated with the liver and adipose tissue. All membrane-localized enzymes are coloured dark green in the image. First, dihydroxyacetone phosphate (or glycerone phosphate) from glycolysis is used by the cytosolic enzyme glycerol-3-phosphate dehydrogenase [NAD(+)] to synthesize sn-glycerol 3-phosphate. Second, the mitochondrial outer membrane enzyme glycerol-3-phosphate acyltransferase esterifies an acyl-group to the sn-1 position of sn-glycerol 3-phosphate to form 1-acyl-sn-glycerol 3-phosphate (lysophosphatidic acid or LPA). The next three steps are localized to the endoplasmic reticulum membrane. The enzyme 1-acyl-sn-glycerol-3-phosphate acyltransferase converts LPA into phosphatidic acid (1,2-diacyl-sn-glycerol 3-phosphate) by esterifying an acyl-group to the sn-2 position of the glycerol backbone. Next, magnesium-dependent phosphatidate phosphatase catalyzes the conversion of phosphatidic acid into diacylglycerol. Last, the enzyme diacylglycerol O-acyltransferase synthesizes triacylglycerol from diacylglycerol and a fatty acyl-CoA.